reduced_model_CF_ZeLa_P6_Bio144 (LewisLabUCSD/iCHO3K): KERATAN SULFATE SYNTHESIS
Organism: an organism or community that the file does not name
22 reactions and 22 genes.

1. beta-N-acetylglucosaminylglycopeptide beta-1,4-galactosyltransferase, Golgi (G14T18g)
   2 udpgalactose + core4 g -> 2 H+ + 2 udp c9h11n2o12p2 + keratan sulfate ii biosynthesis, precursor 1  (Golgi apparatus)
   Genes: B4galt5 or B4galt1 or B4galt3 or B4galt2 or B4galt4

2. beta-galactoside alpha-2,3-sialyltransferase (S23T4g)
   cmp-n-acetylneuraminate + keratan sulfate ii biosynthesis, precursor 1 -> H+ + cmp c9h12n3o8p + keratan sulfate ii boisynthesis, precursor 2  (Golgi apparatus)
   Genes: St3gal4 or LOC100754088 or St3gal2 or LOC113830741

3. N-acetyllactosaminide beta-1,3-N-acetylglucosaminyltransferase, Golgi apparatus (AG13T16g)
   udp-n-acetyl-d-glucosamine + keratan sulfate ii boisynthesis, precursor 2 -> H+ + udp c9h11n2o12p2 + keratan sulfate ii biosynthesis, precursor 3  (Golgi apparatus)
   Genes: B3gnt2 or B3gnt4 or B4gat1 or B3gnt7 or B3gntl1 or B3gnt3 or B3gnt8 or B3gnt9

4. beta-N-acetylglucosaminylglycopeptide beta-1,4-galactosyltransferase, Golgi (G14T19g)
   udpgalactose + keratan sulfate ii biosynthesis, precursor 3 -> H+ + udp c9h11n2o12p2 + keratan sulfate ii biosynthesis, precursor 4  (Golgi apparatus)
   Genes: B4galt5 or B4galt1 or B4galt3 or B4galt2 or B4galt4

5. N-acetyllactosaminide beta-1,3-N-acetylglucosaminyltransferase, Golgi apparatus (AG13T17g)
   udp-n-acetyl-d-glucosamine + keratan sulfate ii biosynthesis, precursor 4 -> H+ + udp c9h11n2o12p2 + keratan sulfate ii biosynthesis, precursor 5  (Golgi apparatus)
   Genes: B3gnt2 or B3gnt4 or B4gat1 or B3gnt7 or B3gntl1 or B3gnt3 or B3gnt8 or B3gnt9

6. galactose/N-acetylglucosamine 6-O-sulfotransferase, Golgi apparatus (S6T16g)
   keratan sulfate ii biosynthesis, precursor 5 + 3'-phosphoadenosine 5'-phosphosulfate; (2r,3s,4r,5r)-5-(6-amino-9h-purin-9-yl)-4-hydroxy-2-({[(sulfonatooxy)phosphinato]oxy}methyl)oxolan-3-yl phosphate -> H+ + keratan sulfate ii biosynthesis, precursor 6 + adenosine 3',5'-bismonophosphate  (Golgi apparatus)
   Genes: Chst2 or Chst4 or Chst6

7. beta-N-acetylglucosaminylglycopeptide beta-1,4-galactosyltransferase, Golgi (G14T20g)
   udpgalactose + keratan sulfate ii biosynthesis, precursor 6 -> H+ + udp c9h11n2o12p2 + keratan sulfate ii biosynthesis, precursor 7  (Golgi apparatus)
   Genes: B4galt5 or B4galt1 or B4galt3 or B4galt2 or B4galt4

8. N-acetyllactosaminide beta-1,3-N-acetylglucosaminyltransferase, Golgi apparatus (AG13T18g)
   udp-n-acetyl-d-glucosamine + keratan sulfate ii biosynthesis, precursor 7 -> H+ + udp c9h11n2o12p2 + keratan sulfate ii biosynthesis, precursor 8  (Golgi apparatus)
   Genes: B3gnt2 or B3gnt4 or B4gat1 or B3gnt7 or B3gntl1 or B3gnt3 or B3gnt8 or B3gnt9

9. galactose/N-acetylglucosamine 6-O-sulfotransferase, Golgi apparatus (S6T17g)
   keratan sulfate ii biosynthesis, precursor 8 + 3'-phosphoadenosine 5'-phosphosulfate; (2r,3s,4r,5r)-5-(6-amino-9h-purin-9-yl)-4-hydroxy-2-({[(sulfonatooxy)phosphinato]oxy}methyl)oxolan-3-yl phosphate -> H+ + keratan sulfate ii biosynthesis, precursor 9 + adenosine 3',5'-bismonophosphate  (Golgi apparatus)
   Genes: Chst2 or Chst4 or Chst6

10. beta-N-acetylglucosaminylglycopeptide beta-1,4-galactosyltransferase, Golgi (G14T21g)
   udpgalactose + keratan sulfate ii biosynthesis, precursor 9 -> H+ + udp c9h11n2o12p2 + keratan sulfate ii biosynthesis, precursor 10  (Golgi apparatus)
   Genes: B4galt5 or B4galt1 or B4galt3 or B4galt2 or B4galt4

11. galactose/N-acetylglucosamine 6-O-sulfotransferase, Golgi apparatus (S6T18g)
   keratan sulfate ii biosynthesis, precursor 10 + 3'-phosphoadenosine 5'-phosphosulfate; (2r,3s,4r,5r)-5-(6-amino-9h-purin-9-yl)-4-hydroxy-2-({[(sulfonatooxy)phosphinato]oxy}methyl)oxolan-3-yl phosphate -> H+ + adenosine 3',5'-bismonophosphate + keratan sulfate ii (core 4-linked)  (Golgi apparatus)
   Genes: Chst1 or Chst3

12. beta-galactoside alpha-2,3-sialyltransferase (core 2) (S23T2g)
   cmp-n-acetylneuraminate + core2 g -> H+ + cmp c9h12n3o8p + keratan sulfate ii biosynthesis, precursor 1  (Golgi apparatus)
   Genes: St3gal4 or LOC100754088 or St3gal2 or LOC113830741

13. beta-N-acetylglucosaminylglycopeptide beta-1,4-galactosyltransferase, Golgi (G14T2g)
   udpgalactose + keratan sulfate ii biosynthesis, precursor 1 -> H+ + udp c9h11n2o12p2 + keratan sulfate ii biosynthesis, precursor 2  (Golgi apparatus)
   Genes: B4galt5 or B4galt1 or B4galt3 or B4galt2 or B4galt4

14. N-acetyllactosaminide beta-1,3-N-acetylglucosaminyltransferase, Golgi apparatus (AG13T1g)
   udp-n-acetyl-d-glucosamine + keratan sulfate ii biosynthesis, precursor 2 -> H+ + udp c9h11n2o12p2 + keratan sulfate ii biosynthesis, precursor 3  (Golgi apparatus)
   Genes: B3gnt2 or B3gnt4 or B4gat1 or B3gnt7 or B3gntl1 or B3gnt3 or B3gnt8 or B3gnt9

15. beta-N-acetylglucosaminylglycopeptide beta-1,4-galactosyltransferase, Golgi (G14T3g)
   udpgalactose + keratan sulfate ii biosynthesis, precursor 3 -> H+ + udp c9h11n2o12p2 + keratan sulfate ii biosynthesis, precursor 4  (Golgi apparatus)
   Genes: B4galt5 or B4galt1 or B4galt3 or B4galt2 or B4galt4

16. N-acetyllactosaminide beta-1,3-N-acetylglucosaminyltransferase, Golgi apparatus (AG13T2g)
   udp-n-acetyl-d-glucosamine + keratan sulfate ii biosynthesis, precursor 4 -> H+ + udp c9h11n2o12p2 + keratan sulfate ii biosynthesis, precursor 5  (Golgi apparatus)
   Genes: B3gnt2 or B3gnt4 or B4gat1 or B3gnt7 or B3gntl1 or B3gnt3 or B3gnt8 or B3gnt9

17. galactose/N-acetylglucosamine 6-O-sulfotransferase, Golgi apparatus (S6T1g)
   keratan sulfate ii biosynthesis, precursor 5 + 3'-phosphoadenosine 5'-phosphosulfate; (2r,3s,4r,5r)-5-(6-amino-9h-purin-9-yl)-4-hydroxy-2-({[(sulfonatooxy)phosphinato]oxy}methyl)oxolan-3-yl phosphate -> H+ + keratan sulfate ii biosynthesis, precursor 6 + adenosine 3',5'-bismonophosphate  (Golgi apparatus)
   Genes: Chst2 or Chst4 or Chst6

18. beta-N-acetylglucosaminylglycopeptide beta-1,4-galactosyltransferase, Golgi (G14T4g)
   udpgalactose + keratan sulfate ii biosynthesis, precursor 6 -> H+ + udp c9h11n2o12p2 + keratan sulfate ii biosynthesis, precursor 7  (Golgi apparatus)
   Genes: B4galt5 or B4galt1 or B4galt3 or B4galt2 or B4galt4

19. N-acetyllactosaminide beta-1,3-N-acetylglucosaminyltransferase, Golgi apparatus (AG13T3g)
   udp-n-acetyl-d-glucosamine + keratan sulfate ii biosynthesis, precursor 7 -> H+ + udp c9h11n2o12p2 + keratan sulfate ii biosynthesis, precursor 8  (Golgi apparatus)
   Genes: B3gnt2 or B3gnt4 or B4gat1 or B3gnt7 or B3gntl1 or B3gnt3 or B3gnt8 or B3gnt9

20. galactose/N-acetylglucosamine 6-O-sulfotransferase, Golgi apparatus (S6T2g)
   keratan sulfate ii biosynthesis, precursor 8 + 3'-phosphoadenosine 5'-phosphosulfate; (2r,3s,4r,5r)-5-(6-amino-9h-purin-9-yl)-4-hydroxy-2-({[(sulfonatooxy)phosphinato]oxy}methyl)oxolan-3-yl phosphate -> H+ + keratan sulfate ii biosynthesis, precursor 9 + adenosine 3',5'-bismonophosphate  (Golgi apparatus)
   Genes: Chst2 or Chst4 or Chst6

21. beta-N-acetylglucosaminylglycopeptide beta-1,4-galactosyltransferase, Golgi (G14T5g)
   udpgalactose + keratan sulfate ii biosynthesis, precursor 9 -> H+ + udp c9h11n2o12p2 + keratan sulfate ii biosynthesis, precursor 10  (Golgi apparatus)
   Genes: B4galt5 or B4galt1 or B4galt3 or B4galt2 or B4galt4

22. galactose/N-acetylglucosamine 6-O-sulfotransferase, Golgi apparatus (S6T3g)
   keratan sulfate ii biosynthesis, precursor 10 + 3'-phosphoadenosine 5'-phosphosulfate; (2r,3s,4r,5r)-5-(6-amino-9h-purin-9-yl)-4-hydroxy-2-({[(sulfonatooxy)phosphinato]oxy}methyl)oxolan-3-yl phosphate -> H+ + adenosine 3',5'-bismonophosphate + keratan sulfate ii (core 2-linked)  (Golgi apparatus)
   Genes: Chst1 or Chst3